reductive glycine pathway of autotrophic CO2 fixation in an organism or community that the file does not name
Subsystem of GCA_003086385 (mjrimon/Sulfolobus-panGEM), a genome-scale metabolic model of an organism or community that the file does not name. It holds 3 reactions and 1 gene.
The model file names no subsystems; reactions are grouped by the subsystem or pathway that their identifiers have in BiGG, VMH, KEGG or MetaCyc, so a group may be only a fragment of its pathway.

1. Acetate:CoA ligase (AMP-forming) (rxn00175_c0), EC 6.2.1.1
   ATP + CoA + Acetate -> H+ + PPi + AMP + Acetyl-CoA  (cytosol)
   Genes: gp_WP_062421136_1
   KEGG R00235; MetaNetX MNXR95413

2. ATP:acetate adenylyltransferase (rxn00226_c0), EC 6.2.1.1
   ATP + Acetate -> PPi + Acetyl adenylate  (cytosol)
   Genes: gp_WP_062421136_1
   KEGG R00316; MetaNetX MNXR105307

3. acetyl adenylate:CoA acetyltransferase (rxn00176_c0), EC 6.2.1.1
   CoA + Acetyl adenylate -> H+ + AMP + Acetyl-CoA  (cytosol)
   Genes: gp_WP_062421136_1
   KEGG R00236; MetaNetX MNXR105304